Streptomycin biosynthesis - Bibersteinia trehalosi USDA-ARS-USMARC-188
KEGG pathway btre00521
Organism: Bibersteinia trehalosi USDA-ARS-USMARC-188 (Prokaryotes > Bacteria > other Gammaproteobacteria > Bibersteinia)
Derived from the reference map by orthology, which does not show that the pathway is active here.
Class: Metabolism > Biosynthesis of other secondary metabolites

[dTDP-L-Rha biosynthesis, Glc-1P => dTDP-L-Rha (module M00793, complete in this genome)]
Step 1: D-Glucose 1-phosphate => dTDP-glucose. dTTP + D-Glucose 1-phosphate <=> Diphosphate + dTDP-glucose (R02328, EC 2.7.7.24). Catalysed by glucose-1-phosphate thymidylyltransferase: F542_3260.
Step 2: dTDP-glucose => dTDP-4-oxo-6-deoxy-D-glucose. dTDP-glucose <=> dTDP-4-oxo-6-deoxy-D-glucose + H2O (R06513, EC 4.2.1.46). Catalysed by dTDP-glucose 4,6-dehydratase: F542_3250.
Step 3: dTDP-4-oxo-6-deoxy-D-glucose <=> dTDP-4-dehydro-beta-L-rhamnose (R06514, EC 5.1.3.13). Catalysed by dTDP-4-dehydrorhamnose 3,5-epimerase: F542_3280.
Step 4: dTDP-4-dehydro-beta-L-rhamnose => dTDP-L-rhamnose. dTDP-L-rhamnose + NADP+ <=> dTDP-4-dehydro-beta-L-rhamnose + NADPH + H+ (R02777, EC 1.1.1.133). Catalysed by dTDP-4-dehydrorhamnose reductase: F542_3270.

[Further reactions]
  1D-myo-Inositol 3-phosphate => myo-Inositol. 1D-myo-Inositol 3-phosphate + H2O <=> myo-Inositol + Orthophosphate (R01187, EC 3.1.3.25). Catalysed by myo-inositol-1(or 4)-monophosphatase: F542_14900.
  myo-Inositol => 2,4,6/3,5-Pentahydroxycyclohexanone. myo-Inositol + NAD+ <=> 2,4,6/3,5-Pentahydroxycyclohexanone + NADH + H+ (R01183, EC 1.1.1.18). Catalysed by myo-inositol 2-dehydrogenase / D-chiro-inositol 1-dehydrogenase: F542_160.

[Modules complete in this genome]
  dTDP-L-Rha biosynthesis, Glc-1P => dTDP-L-Rha (M00793)
